Pathway: Fatty acid biosynthesis - Chryseobacterium sp. JV274
KEGG pathway chrj00061
Organism: Chryseobacterium sp. JV274 (Prokaryotes > Bacteria > Bacteroidota > Chryseobacterium)
The steps and any description are KEGG's general ones. This genome's genes are matched to them by orthology.
Class: Metabolism > Lipid metabolism

## Fatty acid biosynthesis, elongation (module M00083, complete in this genome)
1) Acetyl-[acyl-carrier protein] + Malonyl-[acyl-carrier protein] => Acetoacetyl-[acp]. Acetyl-[acyl-carrier protein] + Malonyl-[acyl-carrier protein] <=> Acetoacetyl-[acp] + CO2 + Acyl-carrier protein (R04355, EC 2.3.1.179, 2.3.1.41). Catalysed by 3-oxoacyl-[acyl-carrier-protein] synthase I: fabB (CHRYMOREF3P_2565); 3-oxoacyl-[acyl-carrier-protein] synthase II: fabF (CHRYMOREF3P_2348), CHRYMOREF3P_2551, fabF (CHRYMOREF3P_3114).
2) Acetoacetyl-[acp] <=> (3R)-3-Hydroxybutanoyl-[acyl-carrier protein]. (3R)-3-Hydroxybutanoyl-[acyl-carrier protein] + NADP+ <=> Acetoacetyl-[acp] + NADPH + H+ (R04533, EC 1.1.1.100). Catalysed by 3-oxoacyl-[acyl-carrier protein] reductase: CHRYMOREF3P_0909, CHRYMOREF3P_0911, fabG (CHRYMOREF3P_2566), fabG (CHRYMOREF3P_2887), CHRYMOREF3P_4775.
3) (3R)-3-Hydroxybutanoyl-[acyl-carrier protein] <=> But-2-enoyl-[acyl-carrier protein]. (3R)-3-Hydroxybutanoyl-[acyl-carrier protein] <=> But-2-enoyl-[acyl-carrier protein] + H2O (R04428, EC 4.2.1.59). Catalysed by 3-hydroxyacyl-[acyl-carrier-protein] dehydratase: CHRYMOREF3P_2556; UDP-3-O-[3-hydroxymyristoyl] N-acetylglucosamine deacetylase / 3-hydroxyacyl-[acyl-carrier-protein] dehydratase: lpxC_fabZ (CHRYMOREF3P_1864).
4) But-2-enoyl-[acyl-carrier protein] <=> Butyryl-[acp]. Butyryl-[acp] + NAD+ <=> But-2-enoyl-[acyl-carrier protein] + NADH + H+ (R04429, EC 1.3.1.9). Catalysed by enoyl-[acyl-carrier protein] reductase I: CHRYMOREF3P_0002; enoyl-[acyl-carrier protein] reductase II: CHRYMOREF3P_4109. Alternatively: Butyryl-[acp] + NADP+ <=> But-2-enoyl-[acyl-carrier protein] + NADPH + H+ (R04430, EC 1.3.1.10). Catalysed by enoyl-[acyl-carrier protein] reductase I: CHRYMOREF3P_0002.
5) Butyryl-[acp] + Malonyl-[acyl-carrier protein] => 3-Oxohexanoyl-[acp]. Butyryl-[acp] + Malonyl-[acyl-carrier protein] <=> 3-Oxohexanoyl-[acp] + CO2 + Acyl-carrier protein (R04952, EC 2.3.1.179, 2.3.1.41). Catalysed by 3-oxoacyl-[acyl-carrier-protein] synthase I: fabB; 3-oxoacyl-[acyl-carrier-protein] synthase II: fabF, CHRYMOREF3P_2551.
6) 3-Oxohexanoyl-[acp] <=> (3R)-3-Hydroxyhexanoyl-[acyl-carrier protein]. (3R)-3-Hydroxyhexanoyl-[acyl-carrier protein] + NADP+ <=> 3-Oxohexanoyl-[acp] + NADPH + H+ (R04953, EC 1.1.1.100). Catalysed by 3-oxoacyl-[acyl-carrier protein] reductase: CHRYMOREF3P_0909, CHRYMOREF3P_0911, fabG, CHRYMOREF3P_4775.
7) (3R)-3-Hydroxyhexanoyl-[acyl-carrier protein] <=> trans-Hex-2-enoyl-[acp]. (3R)-3-Hydroxyhexanoyl-[acyl-carrier protein] <=> trans-Hex-2-enoyl-[acp] + H2O (R04954, EC 4.2.1.59). Catalysed by 3-hydroxyacyl-[acyl-carrier-protein] dehydratase: CHRYMOREF3P_2556; UDP-3-O-[3-hydroxymyristoyl] N-acetylglucosamine deacetylase / 3-hydroxyacyl-[acyl-carrier-protein] dehydratase: lpxC_fabZ.
8) trans-Hex-2-enoyl-[acp] <=> Hexanoyl-[acp]. Hexanoyl-[acp] + NAD+ <=> trans-Hex-2-enoyl-[acp] + NADH + H+ (R04955, EC 1.3.1.9). Catalysed by enoyl-[acyl-carrier protein] reductase I: CHRYMOREF3P_0002; enoyl-[acyl-carrier protein] reductase II: CHRYMOREF3P_4109. Alternatively: Hexanoyl-[acp] + NADP+ <=> trans-Hex-2-enoyl-[acp] + NADPH + H+ (R04956, EC 1.3.1.10). Catalysed by enoyl-[acyl-carrier protein] reductase I: CHRYMOREF3P_0002.
9) Hexanoyl-[acp] + Malonyl-[acyl-carrier protein] => 3-Oxooctanoyl-[acp]. Hexanoyl-[acp] + Malonyl-[acyl-carrier protein] <=> 3-Oxooctanoyl-[acp] + CO2 + Acyl-carrier protein (R04957, EC 2.3.1.179, 2.3.1.41). Catalysed by 3-oxoacyl-[acyl-carrier-protein] synthase I: fabB; 3-oxoacyl-[acyl-carrier-protein] synthase II: fabF, CHRYMOREF3P_2551.
10) 3-Oxooctanoyl-[acp] <=> (3R)-3-Hydroxyoctanoyl-[acyl-carrier protein]. (3R)-3-Hydroxyoctanoyl-[acyl-carrier protein] + NADP+ <=> 3-Oxooctanoyl-[acp] + NADPH + H+ (R04536, EC 1.1.1.100). Catalysed by 3-oxoacyl-[acyl-carrier protein] reductase: CHRYMOREF3P_0909, CHRYMOREF3P_0911, fabG, CHRYMOREF3P_4775.
11) (3R)-3-Hydroxyoctanoyl-[acyl-carrier protein] <=> trans-Oct-2-enoyl-[acp]. (3R)-3-Hydroxyoctanoyl-[acyl-carrier protein] <=> trans-Oct-2-enoyl-[acp] + H2O (R04537, EC 4.2.1.59). Catalysed by 3-hydroxyacyl-[acyl-carrier-protein] dehydratase: CHRYMOREF3P_2556; UDP-3-O-[3-hydroxymyristoyl] N-acetylglucosamine deacetylase / 3-hydroxyacyl-[acyl-carrier-protein] dehydratase: lpxC_fabZ.
12) trans-Oct-2-enoyl-[acp] <=> Octanoyl-[acp]. Octanoyl-[acp] + NAD+ <=> trans-Oct-2-enoyl-[acp] + NADH + H+ (R04958, EC 1.3.1.9). Catalysed by enoyl-[acyl-carrier protein] reductase I: CHRYMOREF3P_0002; enoyl-[acyl-carrier protein] reductase II: CHRYMOREF3P_4109. Alternatively: Octanoyl-[acp] + NADP+ <=> trans-Oct-2-enoyl-[acp] + NADPH + H+ (R04959, EC 1.3.1.10). Catalysed by enoyl-[acyl-carrier protein] reductase I: CHRYMOREF3P_0002.
13) Octanoyl-[acp] + Malonyl-[acyl-carrier protein] => 3-Oxodecanoyl-[acp]. Octanoyl-[acp] + Malonyl-[acyl-carrier protein] <=> 3-Oxodecanoyl-[acp] + CO2 + Acyl-carrier protein (R04960, EC 2.3.1.179, 2.3.1.41). Catalysed by 3-oxoacyl-[acyl-carrier-protein] synthase I: fabB; 3-oxoacyl-[acyl-carrier-protein] synthase II: fabF, CHRYMOREF3P_2551.
14) 3-Oxodecanoyl-[acp] <=> (3R)-3-Hydroxydecanoyl-[acyl-carrier protein]. (3R)-3-Hydroxydecanoyl-[acyl-carrier protein] + NADP+ <=> 3-Oxodecanoyl-[acp] + NADPH (R04534, EC 1.1.1.100). Catalysed by 3-oxoacyl-[acyl-carrier protein] reductase: CHRYMOREF3P_0909, CHRYMOREF3P_0911, fabG, CHRYMOREF3P_4775.
15) (3R)-3-Hydroxydecanoyl-[acyl-carrier protein] <=> trans-Dec-2-enoyl-[acp]. (3R)-3-Hydroxydecanoyl-[acyl-carrier protein] <=> trans-Dec-2-enoyl-[acp] + H2O (R04535, EC 4.2.1.59). Catalysed by 3-hydroxyacyl-[acyl-carrier-protein] dehydratase: CHRYMOREF3P_2556; UDP-3-O-[3-hydroxymyristoyl] N-acetylglucosamine deacetylase / 3-hydroxyacyl-[acyl-carrier-protein] dehydratase: lpxC_fabZ.
16) trans-Dec-2-enoyl-[acp] <=> Decanoyl-[acp]. Decanoyl-[acp] + NAD+ <=> trans-Dec-2-enoyl-[acp] + NADH + H+ (R04961, EC 1.3.1.9). Catalysed by enoyl-[acyl-carrier protein] reductase I: CHRYMOREF3P_0002; enoyl-[acyl-carrier protein] reductase II: CHRYMOREF3P_4109. Alternatively: Decanoyl-[acp] + NADP+ <=> trans-Dec-2-enoyl-[acp] + NADPH + H+ (R04962, EC 1.3.1.10). Catalysed by enoyl-[acyl-carrier protein] reductase I: CHRYMOREF3P_0002.
17) Decanoyl-[acp] + Malonyl-[acyl-carrier protein] => 3-Oxododecanoyl-[acp]. Decanoyl-[acp] + Malonyl-[acyl-carrier protein] <=> 3-Oxododecanoyl-[acp] + CO2 + Acyl-carrier protein (R04963, EC 2.3.1.179, 2.3.1.41). Catalysed by 3-oxoacyl-[acyl-carrier-protein] synthase I: fabB; 3-oxoacyl-[acyl-carrier-protein] synthase II: fabF, CHRYMOREF3P_2551.
18) 3-Oxododecanoyl-[acp] <=> (3R)-3-Hydroxydodecanoyl-[acyl-carrier protein]. (3R)-3-Hydroxydodecanoyl-[acyl-carrier protein] + NADP+ <=> 3-Oxododecanoyl-[acp] + NADPH + H+ (R04964, EC 1.1.1.100). Catalysed by 3-oxoacyl-[acyl-carrier protein] reductase: CHRYMOREF3P_0909, CHRYMOREF3P_0911, fabG, CHRYMOREF3P_4775.
19) (3R)-3-Hydroxydodecanoyl-[acyl-carrier protein] <=> trans-Dodec-2-enoyl-[acp]. (3R)-3-Hydroxydodecanoyl-[acyl-carrier protein] <=> trans-Dodec-2-enoyl-[acp] + H2O (R04965, EC 4.2.1.59). Catalysed by 3-hydroxyacyl-[acyl-carrier-protein] dehydratase: CHRYMOREF3P_2556; UDP-3-O-[3-hydroxymyristoyl] N-acetylglucosamine deacetylase / 3-hydroxyacyl-[acyl-carrier-protein] dehydratase: lpxC_fabZ.
20) trans-Dodec-2-enoyl-[acp] <=> Dodecanoyl-[acyl-carrier protein]. Dodecanoyl-[acyl-carrier protein] + NAD+ <=> trans-Dodec-2-enoyl-[acp] + NADH + H+ (R04724, EC 1.3.1.9). Catalysed by enoyl-[acyl-carrier protein] reductase I: CHRYMOREF3P_0002; enoyl-[acyl-carrier protein] reductase II: CHRYMOREF3P_4109. Alternatively: Dodecanoyl-[acyl-carrier protein] + NADP+ <=> trans-Dodec-2-enoyl-[acp] + NADPH + H+ (R04725, EC 1.3.1.10). Catalysed by enoyl-[acyl-carrier protein] reductase I: CHRYMOREF3P_0002.
21) Dodecanoyl-[acyl-carrier protein] + Malonyl-[acyl-carrier protein] => 3-Oxotetradecanoyl-[acp]. Dodecanoyl-[acyl-carrier protein] + Malonyl-[acyl-carrier protein] <=> 3-Oxotetradecanoyl-[acp] + CO2 + Acyl-carrier protein (R04726, EC 2.3.1.179, 2.3.1.41). Catalysed by 3-oxoacyl-[acyl-carrier-protein] synthase I: fabB; 3-oxoacyl-[acyl-carrier-protein] synthase II: fabF, CHRYMOREF3P_2551.
22) 3-Oxotetradecanoyl-[acp] <=> (3R)-3-Hydroxytetradecanoyl-[acyl-carrier protein]. (3R)-3-Hydroxytetradecanoyl-[acyl-carrier protein] + NADP+ <=> 3-Oxotetradecanoyl-[acp] + NADPH + H+ (R04566, EC 1.1.1.100). Catalysed by 3-oxoacyl-[acyl-carrier protein] reductase: CHRYMOREF3P_0909, CHRYMOREF3P_0911, fabG, CHRYMOREF3P_4775.
23) (3R)-3-Hydroxytetradecanoyl-[acyl-carrier protein] <=> trans-Tetradec-2-enoyl-[acp]. (3R)-3-Hydroxytetradecanoyl-[acyl-carrier protein] <=> trans-Tetradec-2-enoyl-[acp] + H2O (R04568, EC 4.2.1.59). Catalysed by 3-hydroxyacyl-[acyl-carrier-protein] dehydratase: CHRYMOREF3P_2556; UDP-3-O-[3-hydroxymyristoyl] N-acetylglucosamine deacetylase / 3-hydroxyacyl-[acyl-carrier-protein] dehydratase: lpxC_fabZ.
24) trans-Tetradec-2-enoyl-[acp] <=> Tetradecanoyl-[acp]. Tetradecanoyl-[acp] + NAD+ <=> trans-Tetradec-2-enoyl-[acp] + NADH + H+ (R04966, EC 1.3.1.9). Catalysed by enoyl-[acyl-carrier protein] reductase I: CHRYMOREF3P_0002; enoyl-[acyl-carrier protein] reductase II: CHRYMOREF3P_4109. Alternatively: Tetradecanoyl-[acp] + NADP+ <=> trans-Tetradec-2-enoyl-[acp] + NADPH + H+ (R04967, EC 1.3.1.10). Catalysed by enoyl-[acyl-carrier protein] reductase I: CHRYMOREF3P_0002.
25) Tetradecanoyl-[acp] + Malonyl-[acyl-carrier protein] => 3-Oxohexadecanoyl-[acp]. Tetradecanoyl-[acp] + Malonyl-[acyl-carrier protein] <=> 3-Oxohexadecanoyl-[acp] + CO2 + Acyl-carrier protein (R04968, EC 2.3.1.179, 2.3.1.41). Catalysed by 3-oxoacyl-[acyl-carrier-protein] synthase I: fabB; 3-oxoacyl-[acyl-carrier-protein] synthase II: fabF, CHRYMOREF3P_2551.
26) 3-Oxohexadecanoyl-[acp] <=> (3R)-3-Hydroxypalmitoyl-[acyl-carrier protein]. (3R)-3-Hydroxypalmitoyl-[acyl-carrier protein] + NADP+ <=> 3-Oxohexadecanoyl-[acp] + NADPH + H+ (R04543, EC 1.1.1.100). Catalysed by 3-oxoacyl-[acyl-carrier protein] reductase: CHRYMOREF3P_0909, CHRYMOREF3P_0911, fabG, CHRYMOREF3P_4775.
27) (3R)-3-Hydroxypalmitoyl-[acyl-carrier protein] <=> trans-Hexadec-2-enoyl-[acp]. (3R)-3-Hydroxypalmitoyl-[acyl-carrier protein] <=> trans-Hexadec-2-enoyl-[acp] + H2O (R04544, EC 4.2.1.59). Catalysed by 3-hydroxyacyl-[acyl-carrier-protein] dehydratase: CHRYMOREF3P_2556; UDP-3-O-[3-hydroxymyristoyl] N-acetylglucosamine deacetylase / 3-hydroxyacyl-[acyl-carrier-protein] dehydratase: lpxC_fabZ.
28) trans-Hexadec-2-enoyl-[acp] <=> Hexadecanoyl-[acp]. Hexadecanoyl-[acp] + NAD+ <=> trans-Hexadec-2-enoyl-[acp] + NADH + H+ (R04969, EC 1.3.1.9). Catalysed by enoyl-[acyl-carrier protein] reductase I: CHRYMOREF3P_0002; enoyl-[acyl-carrier protein] reductase II: CHRYMOREF3P_4109. Alternatively: Hexadecanoyl-[acp] + NADP+ <=> trans-Hexadec-2-enoyl-[acp] + NADPH + H+ (R04970, EC 1.3.1.10). Catalysed by enoyl-[acyl-carrier protein] reductase I: CHRYMOREF3P_0002.

## Fatty acid biosynthesis, initiation (module M00082, complete in this genome)
1) Acetyl-CoA <=> Malonyl-CoA. ATP + Acetyl-CoA + HCO3- <=> ADP + Orthophosphate + Malonyl-CoA (R00742, EC 6.4.1.2). Catalysed by acetyl-CoA carboxylase, biotin carboxylase subunit: accC (CHRYMOREF3P_2439); acetyl-CoA carboxylase carboxyl transferase subunit alpha: accA (CHRYMOREF3P_2454); acetyl-CoA carboxylase carboxyl transferase subunit beta: accD (CHRYMOREF3P_2938); acetyl-CoA carboxylase biotin carboxyl carrier protein: CHRYMOREF3P_2438.
2) Malonyl-CoA => Malonyl-[acyl-carrier protein]. Malonyl-CoA + Acyl-carrier protein <=> CoA + Malonyl-[acyl-carrier protein] (R01626, EC 2.3.1.39). Catalysed by [acyl-carrier-protein] S-malonyltransferase: fabD (CHRYMOREF3P_3262).
3) From the substrate of step 1: Acetyl-CoA => Acetyl-[acyl-carrier protein]. Reaction R01624. No gene is listed for this step.
4) Acetyl-[acyl-carrier protein] + Malonyl-[acyl-carrier protein] => Acetoacetyl-[acp]. Reaction R04355 (fabB, fabF, CHRYMOREF3P_2551), as in step 1 of module M00083.
* Alternative to steps 3-4: Acetyl-CoA + Malonyl-[acyl-carrier protein] => Acetoacetyl-[acp]. Acetyl-CoA + Malonyl-[acyl-carrier protein] <=> Acetoacetyl-[acp] + CoA + CO2 (R10707, EC 2.3.1.180). Catalysed by 3-oxoacyl-[acyl-carrier-protein] synthase III: CHRYMOREF3P_0285, fabH (CHRYMOREF3P_1471), CHRYMOREF3P_2538, CHRYMOREF3P_3223, CHRYMOREF3P_4515.

## Further reactions
* Hexadecanoic acid => Palmitoyl-CoA. ATP + Hexadecanoic acid + CoA <=> AMP + Palmitoyl-CoA + Diphosphate (R01280, EC 6.2.1.3). Catalysed by long-chain-fatty-acid---CoA ligase: CHRYMOREF3P_1618, CHRYMOREF3P_4390.
* Acyl-[acyl-carrier protein] + Malonyl-[acyl-carrier protein] => 3-Oxoacyl-[acyl-carrier protein]. Acyl-[acyl-carrier protein] + Malonyl-[acyl-carrier protein] <=> 3-Oxoacyl-[acyl-carrier protein] + CO2 + Acyl-carrier protein (R02768, EC 2.3.1.179, 2.3.1.41). Catalysed by 3-oxoacyl-[acyl-carrier-protein] synthase I: fabB; 3-oxoacyl-[acyl-carrier-protein] synthase II: fabF, CHRYMOREF3P_2551.
* 3-Oxoacyl-[acyl-carrier protein] <=> (3R)-3-Hydroxyacyl-[acyl-carrier protein]. (3R)-3-Hydroxyacyl-[acyl-carrier protein] + NADP+ <=> 3-Oxoacyl-[acyl-carrier protein] + NADPH + H+ (R02767, EC 1.1.1.100). Catalysed by 3-oxoacyl-[acyl-carrier protein] reductase: CHRYMOREF3P_0909, CHRYMOREF3P_0911, fabG, CHRYMOREF3P_4775.
* (3R)-3-Hydroxyacyl-[acyl-carrier protein] <=> trans-2,3-Dehydroacyl-[acyl-carrier protein]. (3R)-3-Hydroxyacyl-[acyl-carrier protein] <=> trans-2,3-Dehydroacyl-[acyl-carrier protein] + H2O (R10208, EC 4.2.1.59). Catalysed by 3-hydroxyacyl-[acyl-carrier-protein] dehydratase: CHRYMOREF3P_2556; UDP-3-O-[3-hydroxymyristoyl] N-acetylglucosamine deacetylase / 3-hydroxyacyl-[acyl-carrier-protein] dehydratase: lpxC_fabZ.
* trans-2,3-Dehydroacyl-[acyl-carrier protein] <=> Acyl-[acyl-carrier protein]. Acyl-[acyl-carrier protein] + NAD+ <=> trans-2,3-Dehydroacyl-[acyl-carrier protein] + NADH + H+ (R01403, EC 1.3.1.9). Catalysed by enoyl-[acyl-carrier protein] reductase I: CHRYMOREF3P_0002; enoyl-[acyl-carrier protein] reductase II: CHRYMOREF3P_4109.
* trans-2,3-Dehydroacyl-[acyl-carrier protein] <=> Acyl-[acyl-carrier protein]. Acyl-[acyl-carrier protein] + NADP+ <=> trans-2,3-Dehydroacyl-[acyl-carrier protein] + NADPH + H+ (R01404, EC 1.3.1.10). Catalysed by enoyl-[acyl-carrier protein] reductase I: CHRYMOREF3P_0002.
* Hexadecanoyl-[acp] + Malonyl-[acyl-carrier protein] => 3-Oxostearoyl-[acp]. Hexadecanoyl-[acp] + Malonyl-[acyl-carrier protein] <=> 3-Oxostearoyl-[acp] + Acyl-carrier protein + CO2 (R07762, EC 2.3.1.179, 2.3.1.41). Catalysed by 3-oxoacyl-[acyl-carrier-protein] synthase I: fabB; 3-oxoacyl-[acyl-carrier-protein] synthase II: fabF, CHRYMOREF3P_2551.
* 3-Oxostearoyl-[acp] <=> (3R)-3-Hydroxyoctadecanoyl-[acyl-carrier protein]. 3-Oxostearoyl-[acp] + NADPH + H+ <=> (3R)-3-Hydroxyoctadecanoyl-[acyl-carrier protein] + NADP+ (R07763, EC 1.1.1.100). Catalysed by 3-oxoacyl-[acyl-carrier protein] reductase: CHRYMOREF3P_0909, CHRYMOREF3P_0911, fabG, CHRYMOREF3P_4775.
* (3R)-3-Hydroxyoctadecanoyl-[acyl-carrier protein] <=> (2E)-Octadecenoyl-[acp]. (3R)-3-Hydroxyoctadecanoyl-[acyl-carrier protein] <=> (2E)-Octadecenoyl-[acp] + H2O (R07764, EC 2.3.1.-, 4.2.1.-). Catalysed by 3-hydroxyacyl-[acyl-carrier-protein] dehydratase: CHRYMOREF3P_2556.
* (2E)-Octadecenoyl-[acp] <=> Octadecanoyl-[acyl-carrier protein]. (2E)-Octadecenoyl-[acp] + NADH + H+ <=> Octadecanoyl-[acyl-carrier protein] + NAD+ (R07765, EC 1.3.1.9). Catalysed by enoyl-[acyl-carrier protein] reductase I: CHRYMOREF3P_0002; enoyl-[acyl-carrier protein] reductase II: CHRYMOREF3P_4109.
* Octadecanoyl-[acyl-carrier protein] => Oleoyl-[acyl-carrier protein]. Octadecanoyl-[acyl-carrier protein] + 2 Reduced ferredoxin + Oxygen + 2 H+ <=> Oleoyl-[acyl-carrier protein] + 2 Oxidized ferredoxin + 2 H2O (R03370, EC 1.14.19.2). Catalysed by acyl-[acyl-carrier protein] desaturase: CHRYMOREF3P_0015.
* Hexadecanoyl-[acp] => Hexadecenoyl-[acyl-carrier protein]. Hexadecanoyl-[acp] + 2 Reduced ferredoxin + Oxygen + 2 H+ <=> Hexadecenoyl-[acyl-carrier protein] + 2 Oxidized ferredoxin + 2 H2O (R08161, EC 1.14.19.2). Catalysed by acyl-[acyl-carrier protein] desaturase: CHRYMOREF3P_0015.
* Long-chain fatty acid => Long-chain acyl-CoA. ATP + Long-chain fatty acid + CoA <=> AMP + Diphosphate + Long-chain acyl-CoA (R00390, EC 6.2.1.3). Catalysed by long-chain-fatty-acid---CoA ligase: CHRYMOREF3P_1618, CHRYMOREF3P_4390.

## Other genes on the map
* CHRYMOREF3P_1402: Acyl carrier protein [K02078]
* acpP (CHRYMOREF3P_2347): acyl carrier protein (ACP) [K02078]
* CHRYMOREF3P_2550: Acyl carrier protein [K02078]
* CHRYMOREF3P_2564: Acyl carrier protein [K02078]
* CHRYMOREF3P_3224: Acyl carrier protein [K02078]

## Compounds on the reference map, across all species
Acetyl-CoA; Malonyl-CoA; Palmitoyl-CoA; Acyl-[acyl-carrier protein]; Acyl-carrier protein; Hexadecanoic acid; Malonate; Long-chain fatty acid; 3-Oxoacyl-[acyl-carrier protein]; trans-2,3-Dehydroacyl-[acyl-carrier protein]; (9Z)-Octadecenoic acid; Oleoyl-[acyl-carrier protein]; Malonyl-[acyl-carrier protein]; (3R)-3-Hydroxyacyl-[acyl-carrier protein]; Octadecanoic acid; Decanoic acid; Dodecanoic acid; Long-chain acyl-CoA; Acetyl-[acyl-carrier protein]; Octadecanoyl-[acyl-carrier protein]; cis-Dec-3-enoyl-[acp]; But-2-enoyl-[acyl-carrier protein]; (3R)-3-Hydroxybutanoyl-[acyl-carrier protein]; (3R)-3-Hydroxydecanoyl-[acyl-carrier protein]; (3R)-3-Hydroxyoctanoyl-[acyl-carrier protein]; (3R)-3-Hydroxypalmitoyl-[acyl-carrier protein]; (3R)-3-Hydroxytetradecanoyl-[acyl-carrier protein]; Dodecanoyl-[acyl-carrier protein]; Acetoacetyl-[acp]; Butyryl-[acp]; 3-Oxohexanoyl-[acp]; (3R)-3-Hydroxyhexanoyl-[acyl-carrier protein]; trans-Hex-2-enoyl-[acp]; Hexanoyl-[acp]; 3-Oxooctanoyl-[acp]; trans-Oct-2-enoyl-[acp]; Octanoyl-[acp]; 3-Oxodecanoyl-[acp]; trans-Dec-2-enoyl-[acp]; Decanoyl-[acp]; 3-Oxododecanoyl-[acp]; (3R)-3-Hydroxydodecanoyl-[acyl-carrier protein]; trans-Dodec-2-enoyl-[acp]; 3-Oxotetradecanoyl-[acp]; trans-Tetradec-2-enoyl-[acp]; Tetradecanoyl-[acp]; 3-Oxohexadecanoyl-[acp]; trans-Hexadec-2-enoyl-[acp]; Hexadecanoyl-[acp]; Octanoic acid; Tetradecanoic acid; (9Z)-Hexadecenoic acid; 3-Oxostearoyl-[acp]; (3R)-3-Hydroxyoctadecanoyl-[acyl-carrier protein]; (2E)-Octadecenoyl-[acp]; Hexadecenoyl-[acyl-carrier protein]; Long-chain acyl-[acyl-carrier protein]; n-7 Unsaturated acyl-[acyl-carrier protein]

## Modules complete in this genome
* beta-Oxidation, acyl-CoA synthesis (M00086)
* Fatty acid biosynthesis, initiation (M00082)
* Fatty acid biosynthesis, elongation (M00083)

## Related pathways
* Citrate cycle (TCA cycle); Fatty acid degradation; Mycolic acid biosynthesis; beta-Alanine metabolism; Glycerolipid metabolism; Glycerophospholipid metabolism; Pyruvate metabolism; Lipoic acid metabolism
